Naphthalene degradation in Ethanoligenens harbinense (strain DSM 18485 / JCM 12961 / CGMCC 1.5033 / YUAN-3)
Subsystem of Path2Models BMID000000140626, a genome-scale metabolic model of Ethanoligenens harbinense (strain DSM 18485 / JCM 12961 / CGMCC 1.5033 / YUAN-3). It holds 2 reactions and 1 gene.
The model assigns no subsystems; reactions are grouped by the KEGG pathway of their KEGG reaction, so a group may be only a fragment of its pathway. Arrows are two-way because the pipeline did not curate directions.

1. 1-hydroxymethylnaphthalene:NAD+ oxidoreductase, EC 1.1.1.1
   H(+) + NADH(2-) + 1-naphthaldehyde <-> (1-naphthyl)methanol + NAD(+)  (intracellular)
   Genes: Ethha_1385

2. (2-naphthyl)methanol:NAD+ oxidoreductase, EC 1.1.1.1, 1.1.1.90
   H(+) + NADH(2-) + 2-naphthaldehyde <-> (2-naphthyl)methanol + NAD(+)  (intracellular)
   Genes: Ethha_1385